# Base excision repair - Listeria monocytogenes J1816 (serotype 4b)
KEGG pathway lmoj03410
Organism: Listeria monocytogenes J1816 (serotype 4b) (Prokaryotes > Bacteria > Bacilli > Listeria)
The steps and any description are KEGG's general ones. This genome's genes are matched to them by orthology.
Class: Genetic Information Processing > Replication and repair

Genes
* LM220_20180: endonuclease III [K10773; EC 3.2.2.-, 4.2.99.18]
* LM220_05242: uracil-DNA glycosylase [K03648; EC 3.2.2.27]
* LM220_17472: uracil-DNA glycosylase [K03648; EC 3.2.2.27]
* LM220_04106: 3-methyladenine DNA glycosylase [K03652; EC 3.2.2.21]
* LM220_12117: 5-hydroxymethyluracil DNA glycosylase [K10563; EC 3.2.2.23, 4.2.99.18]
* LM220_08875: 3-methyladenine DNA glycosylase [K01246; EC 3.2.2.20]
* LM220_01297: exodeoxyribonuclease III [K01142; EC 3.1.11.2]
* LM220_03227: endonuclease IV [K01151; EC 3.1.21.2]
* LM220_12122: DNA polymerase I [K02335; EC 2.7.7.7]
* LM220_11872: recombinase RecJ [K07462; EC 3.1.-.-]
* ligA (LM220_10588): aromatic ring-opening dioxygenase LigA [K01972; EC 6.5.1.2]
